# De Novo Triacylglycerol Biosynthesis TG(20:4(8Z,11Z,14Z,17Z)/16:1(9Z)/22:5(7Z,10Z,13Z,16Z,19Z)) (SMP0025937, PW026812)

Organism: Homo sapiens
Category: Metabolic

## Steps
1. NADH + Dihydroxyacetone phosphate + Hydrogen Ion => NAD + Glycerol 3-phosphate; catalyst: Glycerol-3-phosphate dehydrogenase [NAD(+)], cytoplasmic (GPD1)
2. Eicosatetraenoyl-CoA + Glycerol 3-phosphate => Coenzyme A + LPA(20:4(8Z,11Z,14Z,17Z)/0:0); catalyst: Glycerol-3-phosphate acyltransferase 1, mitochondrial (GPAM)
3. LPA(20:4(8Z,11Z,14Z,17Z)/0:0) + Palmitoleyl-CoA => Coenzyme A + PA(20:4(8Z,11Z,14Z,17Z)/16:1(9Z)); catalyst: 1-acyl-sn-glycerol-3-phosphate acyltransferase alpha (AGPAT1)
4. Water + PA(20:4(8Z,11Z,14Z,17Z)/16:1(9Z)) => DG(20:4(8Z,11Z,14Z,17Z)/16:1(9Z)/0:0) + Phosphate; catalyst: Phosphatidate phosphatase LPIN1 (LPIN1)
5. Clupanodonoyl-CoA + DG(20:4(8Z,11Z,14Z,17Z)/16:1(9Z)/0:0) => Coenzyme A + TG(20:4(8Z,11Z,14Z,17Z)/16:1(9Z)/22:5(7Z,10Z,13Z,16Z,19Z)); catalyst: Diacylglycerol O-acyltransferase 1 (DGAT1)

## Linked pathways
Glycolysis via Dihydroxyacetone phosphate

## Proteins
Glycerol-3-phosphate acyltransferase 1, mitochondrial (GPAM, Q9HCL2); Glycerol-3-phosphate dehydrogenase [NAD(+)], cytoplasmic (GPD1, P21695); 1-acyl-sn-glycerol-3-phosphate acyltransferase alpha (AGPAT1, Q99943); Diacylglycerol O-acyltransferase 1 (DGAT1, O75907); Phosphatidate phosphatase LPIN1 (LPIN1, Q14693)

## Metabolites
Clupanodonoyl-CoA; Coenzyme A; DG(20:4(8Z,11Z,14Z,17Z)/16:1(9Z)/0:0); Dihydroxyacetone phosphate; Eicosatetraenoyl-CoA; Glycerol 3-phosphate; Hydrogen Ion; LPA(20:4(8Z,11Z,14Z,17Z)/0:0); NAD; NADH; PA(20:4(8Z,11Z,14Z,17Z)/16:1(9Z)); Palmitoleyl-CoA; Phosphate; TG(20:4(8Z,11Z,14Z,17Z)/16:1(9Z)/22:5(7Z,10Z,13Z,16Z,19Z)); Water

## Summary
A triglyceride (TG, triacylglycerol, TAG, or triacylglyceride) is an ester derived from glycerol and three fatty acids. Triglycerides are the main constituents of body fat in humans and other animals, as well as vegetable fat. They are also present in the blood to enable the bidirectional transference of adipose fat and blood glucose from the liver, and are a major component of human skin oils. (Wikipedia) De novo biosynthesis of triglycerides is also known as the phosphatidic acid pathway, and it is mainly associated with the liver and adipose tissue. All membrane-localized enzymes are coloured dark green in the image. First, dihydroxyacetone phosphate (or glycerone phosphate) from glycolysis is used by the cytosolic enzyme glycerol-3-phosphate dehydrogenase [NAD(+)] to synthesize sn-glycerol 3-phosphate. Second, the mitochondrial outer membrane enzyme glycerol-3-phosphate acyltransferase esterifies an acyl-group to the sn-1 position of sn-glycerol 3-phosphate to form 1-acyl-sn-glycerol 3-phosphate (lysophosphatidic acid or LPA). The next three steps are localized to the endoplasmic reticulum membrane. The enzyme 1-acyl-sn-glycerol-3-phosphate acyltransferase converts LPA into phosphatidic acid (1,2-diacyl-sn-glycerol 3-phosphate) by esterifying an acyl-group to the sn-2 position of the glycerol backbone. Next, magnesium-dependent phosphatidate phosphatase catalyzes the conversion of phosphatidic acid into diacylglycerol. Last, the enzyme diacylglycerol O-acyltransferase synthesizes triacylglycerol from diacylglycerol and a fatty acyl-CoA.

## References
PMID 18238778, PMID 21873652, PMID 16214399, PMID 8944226, PMID 24549054, PMID 7772607, PMID 14702039, PMID 17974005